SRR9220803.asm1 (Gibbons-Lab/2021_microbiome_course_data): PEP-dependent transporter
Organism: an organism or community that the file does not name
3 reactions and 2 genes.
The model file names no subsystems; reactions are grouped by the subsystem or pathway that their identifiers have in BiGG, VMH, KEGG or MetaCyc, so a group may be only a fragment of its pathway.

1. FUCpts
   L-fuculose [extracellular space] + Phosphoenolpyruvate [cytosol] => L-Fuculose 1-phosphate [cytosol] + Pyruvate [cytosol]

2. GLCADpts
   Alpha D-glucose [extracellular space] + Phosphoenolpyruvate [cytosol] => Alpha-D-glucose 6 phosphate [cytosol] + Pyruvate [cytosol]
   Genes: k141_27_202

3. D-sorbitol transport via PEP:Pyr PTS
   Phosphoenolpyruvate [cytosol] + D-Sorbitol [extracellular space] => Pyruvate [cytosol] + D-Sorbitol 6-phosphate [cytosol]
   Genes: k141_27_8

Genes: k141_27_202, k141_27_8